One subsystem of AGORA2 Escherichia coli O104 H4 str 11 4632 C2, a genome-scale metabolic model of Escherichia coli O104 H4 str 11 4632 C2, version 2.01: 33 reactions and 54 genes.

reaction | equation | compartment | EC | gene rule | PMID
Alditol:NADP+ 1-oxidoreductase | Glycitol + NADP+ <=> Aldose + H+ + NADPH | cytosol | - | WP_001058807.1 | -
Alditol:NAD+ 1-oxidoreductase | Glycitol + NAD+ <=> Aldose + H+ + NADH | cytosol | - | WP_001058807.1 | -
alpha-D-Glucose:NADP+ 1-oxidoreductase | NADP+ + D-glucitol <=> D-glucose + H+ + NADPH | cytosol | - | WP_001058807.1 | -
xylose isomerase | D-glucose <=> D-Fructose | cytosol | 5.3.1.5 | (WP_001149592.1 or EULG_RS21825) or (EULG_RS19250 or WP_000789986.1) | -
D-Fructose 2-phosphate phosphatase | beta-D-Fructose 2-phosphate + H2O <=> D-Fructose + H+ + phosphate | cytosol | - | WP_001299673.1 | -
Hexokinase (D-Fructose:ATP) | ATP + D-Fructose => ADP + D-Fructose 6-phosphate + H+ | cytosol | 2.7.1.1, 2.7.1.4 | - | -
ADP:D-fructose-6-phosphate 1-phosphotransferase | ADP + D-Fructose 6-phosphate <=> AMP + D-Fructose 1,6-bisphosphate + H+ | cytosol | - | WP_001300603.1 or WP_000160872.1 or EULG_RS17775 or EULG_RS20610 or WP_000350265.1 | -
mannitol-1-phosphate 5-dehydrogenase | D-Mannitol 1-phosphate + NAD+ <=> D-Fructose 6-phosphate + H+ + NADH | cytosol | 1.1.1.17 | (WP_071986759.1 or WP_071524575.1 or WP_071589002.1 or EULG_RS21645 or WP_000645424.1 or WP_071525581.1) or (WP_071589002.1 or WP_000645424.1 or EULG_RS21645 or WP_071525581.1 or WP_071986759.1 or WP_071524575.1) | -
Mannose-6-Phosphate Isomerase | D-Mannose 6-phosphate <=> D-Fructose 6-phosphate | cytosol | 5.3.1.8 | EULG_RS08180 or EULG_RS05320 or WP_001170701.1 | -
sorbitol-6-phosphate dehydrogenase | NAD+ + D-Sorbitol 6-phosphate <=> D-Fructose 6-phosphate + H+ + NADH | cytosol | 1.1.1.140 | EULG_RS02215 or EULG_RS02215 | -
Ketohexokinase | ATP + D-Fructose => ADP + D-Fructose 1-phosphate + H+ | cytosol | 2.7.1.3 | EULG_RS19505 | -
D-Fructose 1-Phosphate D-Glyceraldehyde-3-Phosphate-Lyase | D-Fructose 1-phosphate <=> Dihydroxyacetone phosphate + D-Glyceraldehyde | cytosol | 4.1.2.13 | EULG_RS01060 | -
L-fuculose 1-phosphate aldolase | L-Fuculose 1-phosphate <=> Dihydroxyacetone phosphate + (S)-lactaldehyde | cytosol | 4.1.2.17 | EULG_RS01700 or EULG_RS24085 | -
Rhamnulose-1-phosphate aldolase | L-Rhamnulose 1-phosphate <=> Dihydroxyacetone phosphate + (S)-lactaldehyde | cytosol | 4.1.2.19 | EULG_RS19865 or WP_001179764.1 | -
Triokinase | ATP + D-Glyceraldehyde => ADP + Glyceraldehyde 3-phosphate + H+ | cytosol | 2.7.1.28 | WP_000706355.1 or EULG_RS14655 or WP_001299416.1 | -
alpha-D-mannosyl-3-phosphoglycerate phosphohydrolase | 2-(alpha-D-Mannosyl)-3-phosphoglycerate + H2O <=> H+ + 2(alpha-D-Mannosyl)-D-glycerate + phosphate | cytosol | - | WP_000213425.1 | -
ATP:erythritol 4-phosphotransferase | ATP + Erythritol <=> ADP + D-Erythritol 4-phosphate | cytosol | - | EULG_RS19750 or WP_000136788.1 | -
Fructose-2, 6-Bisphosphate 2-Phosphatase | beta-D-fructofuranose 2,6-bisphosphate(4-) + H2O => D-Fructose 6-phosphate + phosphate | cytosol | 3.1.3.46 | EULG_RS14815 | -
L-fucose isomerase | L-fucose <=> L-fuculose | cytosol | 5.3.1.25 | WP_000724173.1 or EULG_RS01690 | -
L-fuculokinase | ATP + L-fuculose => ADP + L-Fuculose 1-phosphate + H+ | cytosol | 2.7.1.51 | WP_000808376.1 or EULG_RS01685 | -
Fucokinase | ATP + L-fucose => ADP + L-Fucose 1-phosphate + H+ | cytosol | 2.7.1.52 | EULG_RS04755 or WP_000091263.1 | -
Hexokinase (D-Mannose:ATP) | ATP + D-Mannose => ADP + H+ + D-Mannose 6-phosphate | cytosol | 2.7.1.1, 2.7.1.7 | - | -
Phosphomannomutase | D-Mannose 1-phosphate <=> D-Mannose 6-phosphate | cytosol | 5.4.2.8 | EULG_RS05325 | -
Mannose-1-Phosphate Guanylyltransferase (GDP) | GDP + H+ + D-Mannose 1-phosphate => GDP-alpha-D-mannose(2-) + phosphate | cytosol | 2.7.7.22 | EULG_RS05320 or EULG_RS05320 | -
GDP-D-Mannose Dehydratase | GDP-alpha-D-mannose(2-) => GDP-4-dehydro-6-deoxy-alpha-D-mannose(2-) + H2O | cytosol | 4.2.1.47 | EULG_RS05300 or WP_000048190.1 | -
GDP-L-Fucose Synthase | GDP-4-dehydro-6-deoxy-alpha-D-mannose(2-) + H+ + NADPH => GDP-L-fucose(2-) + NADP+ | cytosol | 1.1.1.271 | EULG_RS05305 | -
Alpha-galactosidase (EC 3.2.1.22) | H2O + mannotriose (beta-1,4) <=> D-Galactose + Melibiose | cytosol | 3.2.1.22 | EULG_RS18790 | -
mannitol 1 phosphatase | H2O + D-Mannitol 1-phosphate => D-Mannitol + phosphate | cytosol | - | EULG_RS12215 | -
L-rhamnose isomerase | L-Rhamnose <=> L-Rhamnulose | cytosol | 5.3.1.14 | (EULG_RS19860 or WP_001325794.1) or (WP_001325794.1 or EULG_RS19860) | -
rhamnulokinase | ATP + L-Rhamnulose => ADP + H+ + L-Rhamnulose 1-phosphate | cytosol | 2.7.1.5 | WP_000144117.1 or EULG_RS19855 | -
salicylaldehyde:NAD+ oxidoreductase | H2O + NAD+ + Salicylaldehyde <=> 2 H+ + NADH + Salicylic acid, o-Hydroxybenzoic acid | cytosol | - | WP_000799956.1 or WP_001289162.1 or EULG_RS22630 | -
L-sorbose 1-phosphate reductase | NADPH + L-Sorbose 1-phosphate <=> NADP+ + D-Sorbitol 6-phosphate | cytosol | 1.1.1.- | WP_000853221.1 | -
Xylitol:NADP+ oxidoreductase | NADP+ + xylitol <=> H+ + NADPH + aldehydo-D-xylose | cytosol | 1.1.1.179 | WP_001058807.1 | -

Subsystem: Fructose and mannose metabolism